EMBL GEMs Bacillus megaterium MSP20 1: Glycolysis / Gluconeogenesis
Organism: Bacillus megaterium MSP20 1
19 reactions and 26 genes.
The model file names no subsystems; reactions are grouped by the subsystem or pathway that their identifiers have in BiGG, VMH, KEGG or MetaCyc, so a group may be only a fragment of its pathway.

reaction | equation | compartment | EC | gene rule | PMID
ALCD2y: Alcohol dehydrogenase (ethanol, NADP) | Ethanol + NADP+ ⇌ Acetaldehyde + H+ + NADPH | cytosol | 1.1.1.1, 1.1.1.184, 1.1.1.2 | WP_026682257.1 | -
ENO: Enolase | D-Glycerate 2-phosphate ⇌ H2O + Phosphoenolpyruvate | cytosol | 4.2.1.11 | WP_026681630.1 | -
PYK: Pyruvate kinase | ADP + H+ + Phosphoenolpyruvate → ATP + Pyruvate | cytosol | 2.7.1.40 | WP_026681422.1 | -
LDH_L: L-lactate dehydrogenase | L-Lactate + NAD+ ⇌ H+ + NADH + Pyruvate | cytosol | 1.1.1.27 | WP_034679671.1 | -
PDH: Pyruvate dehydrogenase | CoA + NAD+ + Pyruvate → Acetyl-CoA + CO2 + NADH | cytosol | 2.3.1.12 | (WP_026680047.1 and WP_026680754.1 and WP_026680755.1) or (WP_026680752.1 and WP_026680753.1 and WP_026680754.1 and WP_026680755.1) | -
GCCc: Glycine-cleavage complex | NAD+ + Dihydrolipolprotein → H+ + NADH + Lipoylprotein | cytosol | 1.8.1.4 | WP_026680755.1 | -
PGM: Phosphoglycerate mutase | D-Glycerate 2-phosphate ⇌ 3-Phospho-D-glycerate | cytosol | 5.4.2.12 | WP_026679987.1 or WP_026681962.1 | -
FBA: Fructose-bisphosphate aldolase | D-Fructose 1,6-bisphosphate ⇌ Dihydroxyacetone phosphate + Glyceraldehyde 3-phosphate | cytosol | 4.1.2.13 | WP_026681686.1 or WP_026681802.1 or WP_026682285.1 | -
TPI: Triose-phosphate isomerase | Dihydroxyacetone phosphate ⇌ Glyceraldehyde 3-phosphate | cytosol | 5.3.1.1 | WP_026681632.1 | -
GAPD: Glyceraldehyde-3-phosphate dehydrogenase | Glyceraldehyde 3-phosphate + NAD+ + Phosphate ⇌ 3-Phospho-D-glyceroyl phosphate + H+ + NADH | cytosol | 1.2.1.59 | WP_026681634.1 | -
GAPDi_nadp: Glyceraldehyde-3-phosphate dehydrogenase (NAD(P)+) (phosphorylating) | 3-Phospho-D-glyceroyl phosphate + H+ + NADPH → Glyceraldehyde 3-phosphate + NADP+ + Phosphate | cytosol | 1.2.1.59 | WP_026681410.1 | -
FBP: Fructose-bisphosphatase | D-Fructose 1,6-bisphosphate + H2O → D-Fructose 6-phosphate + Phosphate | cytosol | 3.1.3.11 | WP_026681799.1 | -
PFK: Phosphofructokinase | ATP + D-Fructose 6-phosphate → ADP + D-Fructose 1,6-bisphosphate + H+ | cytosol | 2.7.1.11 | WP_026681423.1 | -
PGI: Glucose-6-phosphate isomerase | D-Glucose 6-phosphate ⇌ D-Fructose 6-phosphate | cytosol | 5.3.1.9 | WP_026681525.1 | -
G6PP: Glucose-6-phosphate phosphatase | D-Glucose 6-phosphate + H2O → D-Glucose + Phosphate | cytosol | 3.1.3.9 | WP_026680433.1 or WP_026682354.1 | -
HEX1: Hexokinase (D-glucose:ATP) | ATP + D-Glucose → ADP + D-Glucose 6-phosphate + H+ | cytosol | 2.7.1.2 | WP_026680407.1 or WP_026681145.1 or WP_080668727.1 | -
GLCP: Glycogen phosphorylase | Glycogen + Phosphate → D-Glucose 1-phosphate | cytosol | - | - | -
GLGC: Glucose-1-phosphate adenylyltransferase | ATP + D-Glucose 1-phosphate + H+ → ADPglucose + Diphosphate | cytosol | 2.7.7.27 | - | -
GLCS1: Glycogen synthase (ADPGlc) | ADPglucose → ADP + Glycogen + H+ | cytosol | 2.4.1.21 | WP_026680995.1 | -